Lactobacillus delbrueckii subsp. delbrueckii strain KACC 13439 (Tjmoutinho/Lactobacillus), a genome-scale metabolic model of Lactobacillus delbrueckii subsp. delbrueckii: subsystems with one or two reactions
The model file names no subsystems; reactions are grouped by the subsystem or pathway that their identifiers have in BiGG, VMH, KEGG or MetaCyc, so a group may be only a fragment of its pathway.

1. trans-2-Methyl-5-isopropylhexa-2,5-dienal dehydrogenase, EC 1.2.1.-
   H2O + NAD + trans-2-Methyl-5-isopropylhexa-2,5-dienal <=> NADH + 2 H+ + trans-2-Methyl-5-isopropylhexa-2,5-dienoic acid  (cytosol)
   Genes: 83684_._4_._peg_._1192
2. cis-2-Methyl-5-isopropylhexa-2,5-dienal dehydrogenase, EC 1.2.1.-
   H2O + NAD + cis-2-Methyl-5-isopropylhexa-2,5-dienal <=> NADH + 2 H+ + cis-2-Methyl-5-isopropylhexa-2,5-dienoic acid  (cytosol)
   Genes: 83684_._4_._peg_._1192
Subsystem: Limonene and pinene degradation

1. S-ribosylhomocysteine lyase, EC 4.4.1.21
   S-Ribosylhomocysteine => Homocysteine + 4-5-dihydroxy-2-3-pentanedione  (cytosol)
   Genes: 83684_._4_._peg_._94
Subsystem: S-adenosyl-L-methionine cycle I

1. ATP:D-fructose-6-phosphate 1-phosphotransferase, EC 2.7.1.11
   ATP + D-fructose-6-phosphate <=> ADP + H+ + D-fructose-1,6-bisphosphate  (cytosol)
   Genes: (83684_._4_._peg_._1549 or 83684_._4_._peg_._768) or (83684_._4_._peg_._1920 or 83684_._4_._peg_._1921)
2. D-fructose-1,6-bisphosphate D-glyceraldehyde-3-phosphate-lyase (glycerone-phosphate-forming), EC 4.1.2.13
   D-fructose-1,6-bisphosphate <=> Glycerone-phosphate + Glyceraldehyde3-phosphate  (cytosol)
   Genes: 83684_._4_._peg_._1381
Subsystem: Methane metabolism

1. Spermidine:putrescine 4-aminobutyltransferase (propane-1,3-diamine-forming), EC 2.5.1.44, 2.5.1.45
   Putrescine + Spermidine <=> 1,3-Propanediamine + Homospermidine  (cytosol)
   Genes: 83684_._4_._peg_._1264
Subsystem: homospermidine biosynthesis

1. diphosphate phosphohydrolase, EC 3.6.1.1
   H2O + PPi => 2 Phosphate + H+  (cytosol)
   Genes: 83684_._4_._peg_._879
Subsystem: (aminomethyl)phosphonate degradation

1. Putrescine:putrescine 4-aminobutyltransferase (ammonia-forming), EC 2.5.1.44
   2 Putrescine <=> NH3 + Homospermidine  (cytosol)
   Genes: 83684_._4_._peg_._1264
Subsystem: Tropane, piperidine and pyridine alkaloid biosynthesis

1. N-Acetyl-beta-alanine amidohydrolase, EC 3.5.1.21
   H2O + N-Acetyl-beta-alanine <=> Acetate + beta-Alanine  (cytosol)
   Genes: 83684_._4_._peg_._177
2. beta-alanyl-CoA ammonia-lyase (acryloyl-CoA-forming), EC 4.3.1.6
   beta-Alanyl-CoA <=> NH3 + Acrylyl-CoA  (cytosol)
   Genes: 83684_._4_._peg_._803
Subsystem: beta-Alanine metabolism

1. CTP:ethanolamine-phosphate cytidylyltransferase, EC 2.7.7.14
   CTP + Ciliatine <=> PPi + H+ + CMPciliatine  (cytosol)
   Genes: 83684_._4_._peg_._1342
Subsystem: Phosphonate and phosphinate metabolism

1. ATP:shikimate 3-phosphotransferase, EC 2.7.1.71
   ATP + Shikimate <=> ADP + H+ + 3-phosphoshikimate  (cytosol)
   Genes: 83684_._4_._peg_._1374
Subsystem: Phenylalanine, tyrosine and tryptophan biosynthesis

1. galactarate hydro-lyase (5-dehydro-4-deoxy-D-glucarate-forming), EC 4.2.1.42
   D-Mucic acid => H2O + 5-Dehydro-4-deoxy-D-glucarate  (cytosol)
   Genes: 83684_._4_._peg_._1709
2. rxn07493, EC 2.7.7.-, 2.7.7.69
   Phosphate + H+ + GDP-L-galactose <=> GDP + L-Galactose 1-phosphate  (cytosol)
   Genes: 83684_._4_._peg_._1134
Subsystem: Ascorbate and aldarate metabolism

1. ATP:acetate phosphotransferase, EC 2.7.2.1, 2.7.2.15
   ATP + Acetate <=> ADP + Acetylphosphate  (cytosol)
   Genes: 83684_._4_._peg_._618
2. acetyl-CoA:phosphate acetyltransferase, EC 2.3.1.8
   Phosphate + Acetyl-CoA <=> CoA + Acetylphosphate  (cytosol)
   Genes: 83684_._4_._peg_._581
Subsystem: Taurine and hypotaurine metabolism

1. N-(D-1-carboxyethyl)-beta-alanine:NAD+ oxidoreductase (beta-alanine-forming), EC 1.5.1.26
   H2O + NAD + beta-Alanopine <=> NADH + Pyruvate + H+ + beta-Alanine  (cytosol)
   Genes: 83684_._4_._peg_._729
Subsystem: pyruvate fermentation to opines

1. acetaldehyde:NAD+ oxidoreductase (CoA-acetylating), EC 1.2.1.10
   NAD + CoA + Acetaldehyde <=> NADH + Acetyl-CoA + H+  (cytosol)
   Genes: 83684_._4_._peg_._1500 or 83684_._4_._peg_._842
2. L-phenylalanine carboxy-lyase (phenylethylamine-forming), EC 4.1.1.28, 4.1.1.53
   L-Phenylalanine + H+ => CO2 + Phenethylamine  (cytosol)
   Genes: 83684_._4_._peg_._447
Subsystem: Phenylalanine metabolism

1. Acetyl-CoA:acetyl-CoA C-acetyltransferase, EC 2.3.1.9
   2 Acetyl-CoA <=> CoA + Acetoacetyl-CoA  (cytosol)
   Genes: 83684_._4_._peg_._813 or 83684_._4_._peg_._813
2. primary_alcohol:NAD+ oxidoreductase, EC 1.1.1.1, 1.1.1.71
   NAD + 1-Alcohol <=> NADH + H+ + RCHO  (cytosol)
   Genes: 83684_._4_._peg_._1500 or 83684_._4_._peg_._842 or 83684_._4_._peg_._935
Subsystem: Fatty Acid Degradation

1. UDP-N-acetyl-D-mannosamine:N-acetyl-beta-D-glucosaminyldiphosphoundecaprenol beta-1,4-N-acetylmannosaminyltransferase, EC 2.4.1.187
   UDP-N-acetyl-D-mannosamine + Undecaprenyl diphospho N-acetyl-glucosamine <=> UDP + N-Acetyl-beta-D-mannosaminyl-1,4-N-acetyl-D- glucosaminyldiphosphoundecaprenol  (cytosol)
   Genes: 83684_._4_._peg_._396
Subsystem: poly(ribitol phosphate) wall teichoic acid biosynthesis I (B. subtilis)

1. rxn07312, EC 2.1.1.41
   S-Adenosyl-L-methionine + Cycloartenol <=> S-Adenosyl-homocysteine + H+ + 24-Methylenecycloartanol  (cytosol)
   Genes: 83684_._4_._peg_._728
2. S-Adenosyl-L-methionine:zymosterol C-methyltransferase, EC 2.1.1.41
   S-Adenosyl-L-methionine + Zymosterol <=> S-Adenosyl-homocysteine + H+ + Fecosterol  (cytosol)
   Genes: 83684_._4_._peg_._728
Subsystem: Steroid biosynthesis

1. Sphingomyelin cholinephosphohydrolase, EC 3.1.4.12
   H2O + Sphingomyelin <=> H+ + Ceramide + Phosphocholine  (cytosol)
   Genes: 83684_._4_._peg_._757
Subsystem: Sphingolipid metabolism

1. sucrose:sucrose 1'-beta-D-fructosyltransferase, EC 2.4.1.99
   2 Sucrose <=> D-Glucose + 1F-beta-D-Fructosylsucrose  (cytosol)
   Genes: 83684_._4_._peg_._282
Subsystem: fructan biosynthesis

1. glycerol transport in/out via diffusion reversible
   Glycerol [cytosol] <=> Glycerol [extracellular]
   Genes: 83684_._4_._peg_._1713 or 83684_._4_._peg_._53
Subsystem: glycerol degradation I

1. ATP:3'-dephospho-CoA 5-triphosphoribosyltransferase, EC 2.4.2.52, 2.7.8.25
   ATP + Dephospho-CoA <=> Adenine + 2'-(5''-triphosphoribosyl)-3'-dephospho-CoA  (cytosol)
   Genes: 83684_._4_._peg_._636
Subsystem: citrate lyase activation

1. rxn03762, EC 2.5.1.66
   L-Arginine + Glyceraldehyde3-phosphate <=> Phosphate + H+ + L-N2-(2-Carboxyethyl)arginine  (cytosol)
   Genes: 83684_._4_._peg_._312
Subsystem: Clavulanic acid biosynthesis

1. Sedoheptulose 1,7-bisphosphate D-glyceraldehyde-3-phosphate-lyase, EC 4.1.2.-, 4.1.2.13
   Sedoheptulose 1,7-bisphosphate <=> Glycerone-phosphate + D-Erythrose4-phosphate  (cytosol)
   Genes: 83684_._4_._peg_._1381
2. D-fructose-6-phosphate D-erythrose-4-phosphate-lyase (adding phosphate; acetyl-phosphate-forming), EC 4.1.2.22
   Phosphate + D-fructose-6-phosphate => H2O + Acetylphosphate + D-Erythrose4-phosphate  (cytosol)
   Genes: 83684_._4_._peg_._478
Subsystem: Carbon fixation in photosynthetic organisms

1. acetyl-CoA:acetoacetyl-CoA C-acetyltransferase (thioester-hydrolysing, carboxymethyl-forming), EC 2.3.3.10, 4.1.3.5
   H2O + Acetyl-CoA + Acetoacetyl-CoA => CoA + H+ + HMG-CoA  (cytosol)
   Genes: 83684_._4_._peg_._815
Subsystem: Synthesis and degradation of ketone bodies

1. rxn07261, EC 2.7.8.1
   CMP + 2 H+ + Plasmenylethanolamine <=> CDPethanolamine + 1-Alkenyl-2-acylglycerol  (cytosol)
   Genes: 83684_._4_._peg_._673
2. CDPethanolamine:1-alkyl-2-acylglycerol ethanolaminephosphotransferase, EC 2.7.8.1
   CDPethanolamine + 1-Alkyl-2-acylglycerol <=> CMP + 2 H+ + 1-Alkyl-2-acylglycerophosphoethanolamine  (cytosol)
   Genes: 83684_._4_._peg_._673
Subsystem: Ether lipid metabolism

1. UDP galactose:undecaprenyl-phosphate galactose phosphotransferase, EC 2.7.8.6
   UDP-galactose + Undecaprenylphosphate <=> UMP + alpha-D-Galactosyl-diphosphoundecaprenol  (cytosol)
   Genes: 83684_._4_._peg_._1735
Subsystem: succinoglycan biosynthesis

1. rxn03921, EC 1.2.1.-
   H2O + NAD + 1-Hydroxy-2-naphthaldehyde <=> NADH + 2 H+ + 1-Hydroxy-2-naphthoate  (cytosol)
   Genes: 83684_._4_._peg_._1192
2. 2-formylbenzoate:NAD+ oxidoreductase, EC 1.2.1.78
   H2O + NAD + o-Formylbenzoic acid <=> NADH + 2 H+ + Phthalate  (cytosol)
   Genes: 83684_._4_._peg_._1192
Subsystem: Polycyclic aromatic hydrocarbon degradation

1. 6-Amino-2-oxohexanoate cyclation
   2-Oxo-6-aminocaproate => H2O + H+ + delta1-Piperideine-2-carboxylate  (cytosol)
2. N2-(D-1-carboxylethyl)-L-lysine:NADP+ oxidoreductase (L-lysine-forming), EC 1.5.1.16
   H2O + NADP + Lysopine <=> NADPH + Pyruvate + L-Lysine + H+  (cytosol)
   Genes: 83684_._4_._peg_._763
Subsystem: Lysine degradation

1. (R)-Acetoin racemase, EC 5.1.2.4
   ACTN <=> (S)-Acetoin  (cytosol)
   Genes: 83684_._4_._peg_._474
Subsystem: Butanoate metabolism

1. Farnesyl diphosphate:Isopentenyl diphosphate farnesyl cistransferase, EC 2.5.1.-
   Isopentenyldiphosphate + Farnesyldiphosphate => PPi + H+ + trans,trans,cis-Geranylgeranyl diphosphate  (cytosol)
   Genes: 83684_._4_._peg_._1185
Subsystem: rubber biosynthesis

1. nitrite:NADP+ oxidoreductase, EC 1.7.1.2, 1.7.1.3
   H2O + NADP + Nitrite <=> NADPH + H+ + Nitrate  (cytosol)
   Genes: 83684_._4_._peg_._242
Subsystem: Nitrogen metabolism

1. dimethylallyl-diphosphate:leachianone-G 2''-dimethylallyltransferase, EC 2.5.1.71
   DMAPP + Leachianone G <=> PPi + H+ + Sophoraflavanone G  (cytosol)
   Genes: 83684_._4_._peg_._1319
Subsystem: sophoraflavanone G biosynthesis

1. rxn11040, EC 1.1.1.343, 1.1.1.44
   NAD + 6-Phospho-D-gluconate <=> NADH + CO2 + D-Ribulose5-phosphate  (cytosol)
   Genes: 83684_._4_._peg_._1927
Subsystem: heterolactic fermentation

1. F(1)-ATPase, EC 3.6.3.14, 7.1.2.2
   ADP [cytosol] + Phosphate [cytosol] + 4 H+ [extracellular] <=> H2O [cytosol] + ATP [cytosol] + 3 H+ [cytosol]
   Genes: 83684_._4_._peg_._640 and 83684_._4_._peg_._641 and 83684_._4_._peg_._642 and 83684_._4_._peg_._643 and 83684_._4_._peg_._644
Subsystem: ATP biosynthesis

1. alanine racemase, EC 5.1.1.1
   L-Alanine <=> D-Alanine  (cytosol)
   Genes: 83684_._4_._peg_._317 or 83684_._4_._peg_._1776
2. D-AlanineD-Alanine ligase (ADP-forming), EC 6.3.2.4
   ATP + 2 D-Alanine => ADP + Phosphate + H+ + Ala-Ala  (cytosol)
Subsystem: D-Alanine metabolism

1. (S)-malate hydro-lyase (fumarate-forming), EC 4.2.1.2
   L-Malate <=> H2O + Fumarate  (cytosol)
   Genes: 83684_._4_._peg_._1822 or 83684_._4_._peg_._1824
Subsystem: Citrate cycle (TCA cycle)

1. CTP:3-deoxy-D-manno-octulosonate cytidylyltransferase, EC 2.7.7.38
   CTP + KDO => PPi + H+ + CMP-KDO  (cytosol)
   Genes: 83684_._4_._peg_._1184
Subsystem: Lipopolysaccharide biosynthesis

1. D-lactate dehydrogenase, EC 1.1.-.-, 1.1.2.4, 1.1.5.-
   D-Lactate + Ubiquinone-8 => Pyruvate + Ubiquinol-8  (cytosol)
   Genes: 83684_._4_._peg_._1747 or 83684_._4_._peg_._725 or 83684_._4_._peg_._898 or 83684_._4_._peg_._90
Subsystem: superpathway of methylglyoxal degradation

1. 2'-hydroxybiphenyl-2-sulfinate sulfohydrolase, EC 3.13.1.3
   H2O + 2'-Hydroxybiphenyl-2-sulfinate <=> Sulfite + 2-Biphenylol  (cytosol)
   Genes: 83684_._4_._peg_._166
Subsystem: dibenzothiophene desulfurization

1. violaxanthin-neoxanthin isomerase (epoxide-opening), EC 5.3.99.9
   Violaxanthin <=> Neoxanthin  (cytosol)
   Genes: 83684_._4_._peg_._1521 or 83684_._4_._peg_._1650 or 83684_._4_._peg_._210
2. violaxanthin-neoxanthin isomerase (epoxide-opening), EC 5.3.99.9
   9'-cis-Neoxanthin <=> 9-cis-Violaxanthin  (cytosol)
   Genes: 83684_._4_._peg_._1521 or 83684_._4_._peg_._1650 or 83684_._4_._peg_._210
Subsystem: Carotenoid biosynthesis

1. (Z)-phenylacetaldehyde-oxime hydro-lyase, EC 4.99.1.7
   (Z)-Phenylacetaldehyde oxime <=> H2O + Benzyl cyanide  (cytosol)
   Genes: 83684_._4_._peg_._317
Subsystem: Cyanoamino acid metabolism

1. Trichloroethanol:NAD+ oxidoreductase, EC 1.1.1.1
   NADH + H+ + Chloral hydrate <=> H2O + NAD + Trichloroethanol  (cytosol)
   Genes: 83684_._4_._peg_._1500 or 83684_._4_._peg_._842 or 83684_._4_._peg_._935
Subsystem: Metabolism of xenobiotics by cytochrome P450

1. CMP-N-acetylneuraminate:alpha-N-acetylneuraminyl-2,3-beta-D-galactoside alpha-2,8-N-acetylneuraminyltransferase, EC 2.4.99.8
   CMP-N-acetylneuraminate + GM3 <=> CMP + H+ + GD3  (cytosol)
   Genes: 83684_._4_._peg_._1253
Subsystem: Glycosphingolipid biosynthesis - ganglio series

1. S-methylmethionine homocysteine transmethylase, EC 2.1.1.10
   Homocysteine + S-Methyl-L-methionine <=> 2 L-Methionine + H+  (cytosol)
   Genes: 83684_._4_._peg_._274
Subsystem: L-methionine salvage from L-homocysteine

1. rxn02604, EC 3.2.1.119
   Mandelonitrile + Vicianose <=> H2O + (R)-Vicianin  (cytosol)
   Genes: 83684_._4_._peg_._1584
Subsystem: vicianin bioactivation

1. rxn04658, EC 1.2.1.-
   NADPH + H+ + N2-Acetyl-L-aminoadipyl-delta-phosphate => NADP + Phosphate + N2-Acetyl-L-aminoadipate semialdehyde  (cytosol)
   Genes: 83684_._4_._peg_._1192
Subsystem: L-lysine biosynthesis V

1. 5-fluorouridine monophosphate:diphosphate phospho-alpha-D-ribosyl-transferase, EC 2.4.2.10
   PRPP + 5-FU <=> PPi + 5-Fluorouridine monophosphate  (cytosol)
   Genes: 83684_._4_._peg_._1276
2. 5'-deoxy-5-fluorocytidine aminohydrolase, EC 3.5.4.5
   H2O + H+ + 5'-Deoxy-5-fluorocytidine <=> NH3 + Doxifluridine  (cytosol)
   Genes: 83684_._4_._peg_._1256
Subsystem: Drug metabolism - other enzymes

1. methyloxaloacetate carboxy-lyase (2-oxobutanoate-forming), EC 4.1.1.3
   CO2 + 2-Oxobutyrate <=> H+ + Methyloxaloacetate  (cytosol)
   Genes: 83684_._4_._peg_._883
Subsystem: C5-Branched dibasic acid metabolism

1. ATP:Sedoheptulose 7-phosphate 1-phosphotransferase, EC 2.7.1.11
   ATP + Sedoheptulose7-phosphate <=> ADP + H+ + Sedoheptulose 1,7-bisphosphate  (cytosol)
   Genes: (83684_._4_._peg_._1549 or 83684_._4_._peg_._768) or (83684_._4_._peg_._1920 or 83684_._4_._peg_._1921)
Subsystem: sedoheptulose bisphosphate bypass

1. D-glucose-6-phosphate:NADP+ 1-oxidoreductase, EC 1.1.1.363, 1.1.1.49
   NADP + D-glucose-6-phosphate <=> NADPH + H+ + 6-phospho-D-glucono-1-5-lactone  (cytosol)
   Genes: 83684_._4_._peg_._1427
Subsystem: pentose phosphate pathway (oxidative branch) I

1. D-Arabinonate hydro-lyase, EC 4.2.1.5
   D-Arabinonate <=> H2O + 2-Dehydro-3-deoxy-D-xylonate  (cytosol)
   Genes: 83684_._4_._peg_._1313 or 83684_._4_._peg_._1314
Subsystem: superpathway of pentose and pentitol degradation

1. 4-methyl-2-oxopentanoate:NAD+ oxidoreductase (CoA-mehtylpropanoylating), EC 1.2.1.25
   NAD + CoA + 4MOP => NADH + CO2 + Isovaleryl-CoA  (cytosol)
Subsystem: L-leucine degradation I

1. UDP-N-acetyl-D-glucosamine:undecaprenyl-phosphate N-acetyl-D-glucosamine phosphotransferase, EC 2.7.8.33
   UDP-N-acetylglucosamine + Undecaprenylphosphate => UMP + Undecaprenyl diphospho N-acetyl-glucosamine  (cytosol)
Subsystem: enterobacterial common antigen biosynthesis

1. S-adenosyl-L-methionine:N,N-dimethylglycine N-methyltransferase, EC 2.1.1.-, 2.1.1.157, 2.1.1.161
   S-Adenosyl-homocysteine + H+ + BET => S-Adenosyl-L-methionine + Dimethylglycine  (cytosol)
2. S-adenosyl-L-methionine:sarcosine N-methyltransferase, EC 2.1.1.-, 2.1.1.156, 2.1.1.157
   S-Adenosyl-homocysteine + H+ + Dimethylglycine => S-Adenosyl-L-methionine + Sarcosine  (cytosol)
Subsystem: glycine betaine biosynthesis IV (from glycine)

1. (S)-3-methyl-2-oxopentanoate:NAD+ 2-oxidoreductase (CoA-methylbutanoylating), EC 1.2.1.-, 1.2.1.25
   NAD + CoA + 3MOP => NADH + CO2 + 2-Methylbutyryl-CoA  (cytosol)
Subsystem: L-isoleucine degradation I

1. 1,4-dihydroxy-2-naphthoate octaprenyltransferase, EC 2.5.1.74
   1-4-Dihydroxy-2-naphthoate + Farnesylfarnesylgeraniol => CO2 + PPi + 2-Demethylmenaquinol 8  (cytosol)
Subsystem: superpathway of chorismate metabolism